Pathway: Microbial metabolism in diverse environments - Borrelia miyamotoi CT14D4
KEGG pathway bmiy01120
Organism: Borrelia miyamotoi CT14D4 (Prokaryotes > Bacteria > Spirochaetota > Borrelia)
Genes are placed on KEGG's reference pathway by orthology. The organism may not use every step.
Class: Pathway map

Pentose phosphate pathway, oxidative phase, glucose-6P => ribulose-5P (module M00006, complete in this genome):
1. beta-D-Glucose 6-phosphate <=> D-Glucono-1,5-lactone 6-phosphate. beta-D-Glucose 6-phosphate + NADP+ <=> D-Glucono-1,5-lactone 6-phosphate + NADPH + H+ (R02736, EC 1.1.1.363, 1.1.1.49). Catalysed by glucose-6-phosphate 1-dehydrogenase: RJ61_03115. Alternatively: beta-D-Glucose 6-phosphate + NAD+ <=> D-Glucono-1,5-lactone 6-phosphate + NADH + H+ (R10907, EC 1.1.1.363). Catalysed by glucose-6-phosphate 1-dehydrogenase: RJ61_03115.
2. D-Glucono-1,5-lactone 6-phosphate <=> 6-Phospho-D-gluconate. D-Glucono-1,5-lactone 6-phosphate + H2O <=> 6-Phospho-D-gluconate (R02035, EC 3.1.1.31). Catalysed by 6-phosphogluconolactonase: RJ61_01070.
3. 6-Phospho-D-gluconate <=> D-Ribulose 5-phosphate. 6-Phospho-D-gluconate + NADP+ <=> D-Ribulose 5-phosphate + CO2 + NADPH + H+ (R01528, EC 1.1.1.44). Catalysed by 6-phosphogluconate dehydrogenase: RJ61_02755. Alternatively: 6-Phospho-D-gluconate + NAD+ <=> D-Ribulose 5-phosphate + CO2 + NADH + H+ (R10221, EC 1.1.1.343). Catalysed by 6-phosphogluconate dehydrogenase: RJ61_02755.

Phosphate acetyltransferase-acetate kinase pathway, acetyl-CoA => acetate (module M00579, complete in this genome):
1. Acetyl-CoA <=> Acetyl phosphate. Acetyl-CoA + Orthophosphate <=> CoA + Acetyl phosphate (R00230, EC 2.3.1.8). Catalysed by phosphate acetyltransferase: RJ61_02865.
2. Acetyl phosphate <=> Acetate. ATP + Acetate <=> ADP + Acetyl phosphate (R00315, EC 2.7.2.1). Catalysed by acetate kinase: RJ61_03040.

Pentose phosphate pathway (Pentose phosphate cycle) (module M00004, partly present):
1. beta-D-Glucose 6-phosphate <=> D-Glucono-1,5-lactone 6-phosphate. Reaction R02736 (RJ61_03115), as in step 1 of module M00006. Alternatively: Reaction R10907 (RJ61_03115), as in step 1 of module M00006.
2. D-Glucono-1,5-lactone 6-phosphate <=> 6-Phospho-D-gluconate. Reaction R02035 (RJ61_01070), as in step 2 of module M00006.
3. 6-Phospho-D-gluconate <=> D-Ribulose 5-phosphate. Reaction R01528 (RJ61_02755), as in step 3 of module M00006. Alternatively: Reaction R10221 (RJ61_02755), as in step 3 of module M00006.
4. D-Ribulose 5-phosphate <=> D-Xylulose 5-phosphate. Reaction R01529. No gene is listed for this step.
5. From the product of step 3: D-Ribulose 5-phosphate <=> D-Ribose 5-phosphate. D-Ribose 5-phosphate <=> D-Ribulose 5-phosphate (R01056, EC 5.3.1.6). Catalysed by ribose 5-phosphate isomerase A: RJ61_03220.
6. D-Ribose 5-phosphate + D-Xylulose 5-phosphate <=> Sedoheptulose 7-phosphate + D-Glyceraldehyde 3-phosphate. Reaction R01641. No gene is listed for this step.
7. Sedoheptulose 7-phosphate + D-Glyceraldehyde 3-phosphate <=> D-Erythrose 4-phosphate + D-Fructose 6-phosphate. Reaction R08575. No gene is listed for this step.
8. D-Erythrose 4-phosphate + D-Xylulose 5-phosphate <=> D-Fructose 6-phosphate + D-Glyceraldehyde 3-phosphate. Reaction R01067. No gene is listed for this step.
9. D-Fructose 6-phosphate <=> alpha-D-Glucose 6-phosphate. alpha-D-Glucose 6-phosphate <=> D-Fructose 6-phosphate (R13199, EC 5.3.1.9). Catalysed by glucose-6-phosphate isomerase: pgi (RJ61_03600).
10. alpha-D-Glucose 6-phosphate <=> beta-D-Glucose 6-phosphate (R02739, EC 5.3.1.9). Catalysed by glucose-6-phosphate isomerase: pgi.

Formaldehyde assimilation, ribulose monophosphate pathway (module M00345, partly present):
1. D-Ribulose 5-phosphate + Formaldehyde <=> D-arabino-Hex-3-ulose 6-phosphate. Reaction R05338. No gene is listed for this step.
2. D-arabino-Hex-3-ulose 6-phosphate <=> D-Fructose 6-phosphate. Reaction R05339. No gene is listed for this step.
3. D-Fructose 6-phosphate <=> D-Fructose 1,6-bisphosphate. ATP + D-Fructose 6-phosphate <=> ADP + D-Fructose 1,6-bisphosphate (R00756, EC 2.7.1.11). Catalysed by 6-phosphofructokinase 1: RJ61_03585.
4. D-Fructose 1,6-bisphosphate <=> D-Glyceraldehyde 3-phosphate. D-Fructose 1,6-bisphosphate <=> Glycerone phosphate + D-Glyceraldehyde 3-phosphate (R01068, EC 4.1.2.13). Catalysed by fructose-bisphosphate aldolase, class II: RJ61_02165.

Further reactions:
  Acetoacetyl-CoA <=> Acetyl-CoA. 2 Acetyl-CoA <=> CoA + Acetoacetyl-CoA (R00238, EC 2.3.1.9). Catalysed by acetyl-CoA C-acetyltransferase: RJ61_00525.
  3-Phospho-D-glycerate <=> 3-Phospho-D-glyceroyl phosphate. ATP + 3-Phospho-D-glycerate <=> ADP + 3-Phospho-D-glyceroyl phosphate (R01512, EC 2.7.2.3). Catalysed by phosphoglycerate kinase: pgk (RJ61_00265).
  3-Phospho-D-glyceroyl phosphate <=> D-Glyceraldehyde 3-phosphate. D-Glyceraldehyde 3-phosphate + Orthophosphate + NAD+ <=> 3-Phospho-D-glyceroyl phosphate + NADH + H+ (R01061, EC 1.2.1.12). Catalysed by glyceraldehyde 3-phosphate dehydrogenase (phosphorylating): RJ61_00270.
  D-Glyceraldehyde 3-phosphate <=> Glycerone phosphate (R01015, EC 5.3.1.1). Catalysed by triosephosphate isomerase (TIM): tpiA (RJ61_00260).
  D-Erythrose 4-phosphate + Glycerone phosphate <=> Sedoheptulose 1,7-bisphosphate. Sedoheptulose 1,7-bisphosphate <=> Glycerone phosphate + D-Erythrose 4-phosphate (R01829, EC 4.1.2.13). Catalysed by fructose-bisphosphate aldolase, class II: RJ61_02165.
  Glycine <=> L-Serine. 5,10-Methylenetetrahydrofolate + Glycine + H2O <=> Tetrahydrofolate + L-Serine (R00945, EC 2.1.2.1). Catalysed by glycine hydroxymethyltransferase: glyA (RJ61_02925).
  2-Phospho-D-glycerate <=> Phosphoenolpyruvate. 2-Phospho-D-glycerate <=> Phosphoenolpyruvate + H2O (R00658, EC 4.2.1.11). Catalysed by enolase 1/2/3: eno (RJ61_01635).
  10-Formyltetrahydrofolate <=> 5,10-Methenyltetrahydrofolate. 5,10-Methenyltetrahydrofolate + H2O <=> 10-Formyltetrahydrofolate + H+ (R01655, EC 3.5.4.9). Catalysed by methylenetetrahydrofolate dehydrogenase (NADP+) / methenyltetrahydrofolate cyclohydrolase: RJ61_00125.
  5,10-Methenyltetrahydrofolate <=> 5,10-Methylenetetrahydrofolate. 5,10-Methylenetetrahydrofolate + NADP+ <=> 5,10-Methenyltetrahydrofolate + NADPH (R01220, EC 1.5.1.5). Catalysed by methylenetetrahydrofolate dehydrogenase (NADP+) / methenyltetrahydrofolate cyclohydrolase: RJ61_00125.
  Pyruvate <=> Phosphoenolpyruvate. ATP + Pyruvate <=> ADP + Phosphoenolpyruvate (R00200, EC 2.7.1.40). Catalysed by pyruvate kinase: RJ61_01690.
  L-Glutamate <=> L-Glutamyl-tRNA(Glu). tRNA(Glu) + L-Glutamate + ATP <=> L-Glutamyl-tRNA(Glu) + Diphosphate + AMP (R05578, EC 6.1.1.17). Catalysed by glutamyl-tRNA synthetase: RJ61_01790.
  D-Fructose 6-phosphate <=> D-Fructose 1,6-bisphosphate. Diphosphate + D-Fructose 6-phosphate <=> Orthophosphate + D-Fructose 1,6-bisphosphate (R00764, EC 2.7.1.90). Catalysed by diphosphate-dependent phosphofructokinase: RJ61_00095.
  D-Ribose 5-phosphate <=> 5-Phospho-alpha-D-ribose 1-diphosphate. ATP + D-Ribose 5-phosphate <=> AMP + 5-Phospho-alpha-D-ribose 1-diphosphate (R01049, EC 2.7.6.1). Catalysed by ribose-phosphate pyrophosphokinase: RJ61_02670.
  L-Serine <=> 5,10-Methylenetetrahydromethanopterin. L-Serine + 5,6,7,8-Tetrahydromethanopterin <=> 5,10-Methylenetetrahydromethanopterin + Glycine + H2O (R09099, EC 2.1.2.1). Catalysed by glycine hydroxymethyltransferase: glyA.
  2-Phospho-D-glycerate <=> 3-Phospho-D-glycerate (R01518, EC 5.4.2.11). Catalysed by 2,3-bisphosphoglycerate-dependent phosphoglycerate mutase: gpmA (RJ61_03225).
  alpha-D-Glucose 6-phosphate <=> beta-D-Fructose 6-phosphate (R02740, EC 5.3.1.9). Catalysed by glucose-6-phosphate isomerase: pgi.
  3'-Phosphoadenylyl sulfate <=> Adenylyl sulfate. 3'-Phosphoadenylyl sulfate + H2O <=> Adenylyl sulfate + Orthophosphate (R00508, EC 3.1.3.7). Catalysed by bifunctional oligoribonuclease and PAP phosphatase NrnA: RJ61_03020.
  Hydrogen sulfide <=> Sulfur. Hydrogen sulfide + NAD+ <=> Sulfur + NADH + H+ (R10419, EC 1.8.1.18). Catalysed by CoA-dependent NAD(P)H sulfur oxidoreductase: RJ61_03590.
  Hydrogen sulfide <=> Sulfur. Hydrogen sulfide + NADP+ <=> Sulfur + NADPH + H+ (R10438, EC 1.8.1.18). Catalysed by CoA-dependent NAD(P)H sulfur oxidoreductase: RJ61_03590.
  Carbamoyl phosphate <=> Ammonia + CO2. ATP + Ammonia + HCO3- <=> ADP + Carbamoyl phosphate + H2O (R00150, EC 2.7.2.2). Catalysed by carbamate kinase: RJ61_04180.
  D-Glucose 1-phosphate <=> UDP-glucose. UTP + D-Glucose 1-phosphate <=> Diphosphate + UDP-glucose (R00289, EC 2.7.7.9). Catalysed by UTP--glucose-1-phosphate uridylyltransferase: RJ61_00990.
  D-Fructose 1-phosphate <=> Glycerone phosphate. D-Fructose 1-phosphate <=> Glycerone phosphate + D-Glyceraldehyde (R02568, EC 4.1.2.13). Catalysed by fructose-bisphosphate aldolase, class II: RJ61_02165.
  D-Glucose 1-phosphate <=> alpha-D-Glucose 6-phosphate (R00959, EC 5.4.2.2). Catalysed by phosphoglucomutase: RJ61_00015.
  (S)-Lactate <=> Pyruvate. (S)-Lactate + NAD+ <=> Pyruvate + NADH + H+ (R00703, EC 1.1.1.27). Catalysed by L-lactate dehydrogenase: ldh (RJ61_00415).
  N-Succinyl-LL-2,6-diaminoheptanedioate <=> LL-2,6-Diaminoheptanedioate. N-Succinyl-LL-2,6-diaminoheptanedioate + H2O <=> Succinate + LL-2,6-Diaminoheptanedioate (R02734, EC 3.5.1.18). Catalysed by succinyl-diaminopimelate desuccinylase: RJ61_02800.
  D-Fructose <=> D-Fructose 1-phosphate. Protein N(pi)-phospho-L-histidine + D-Fructose <=> Protein histidine + D-Fructose 1-phosphate (R03232, EC 2.7.1.202). Catalysed by fructose PTS system EIIBC or EIIC component: RJ61_03080.

Modules complete in this genome:
  Pentose phosphate pathway, oxidative phase, glucose-6P => ribulose-5P (M00006)
  Phosphate acetyltransferase-acetate kinase pathway, acetyl-CoA => acetate (M00579)
  Sulfur reduction, sulfur => sulfide (M00986)
